Nicotinate and nicotinamide metabolism in Lactiplantibacillus plantarum
Subsystem of Lactobacillus plantarum strain 1 (Tjmoutinho/Lactobacillus), a genome-scale metabolic model of Lactiplantibacillus plantarum. It holds 8 reactions and 9 genes.
The model file names no subsystems; reactions are grouped by the subsystem or pathway that their identifiers have in BiGG, VMH, KEGG or MetaCyc, so a group may be only a fragment of its pathway.

- H2O + Nicotinamide -> NH3 + Niacin in the cytosol. Nicotinamide amidohydrolase (EC 3.5.1.19, 3.5.1.4), encoded by 1590_._271_._peg_._2393.
- PPi + Nicotinate ribonucleotide <-> PRPP + Niacin in the cytosol. Nicotinate D-ribonucleotide:diphosphate phosphoribosyltransferase (EC 2.4.2.11), encoded by 1590_._271_._peg_._2520 or 1590_._271_._peg_._573.
- H+ + PRPP + Quinolinate -> CO2 + PPi + Nicotinate ribonucleotide in the cytosol. Nicotinate-nucleotide:pyrophosphate phosphoribosyltransferase (carboxylating) (EC 2.4.2.19), encoded by 1590_._271_._peg_._1126.
- ATP + Nicotinate ribonucleotide <-> PPi + Deamido-NAD in the cytosol. ATP:nicotinamide-nucleotide adenylyltransferase (EC 2.7.7.1, 2.7.7.18), encoded by 1590_._271_._peg_._1485 or 1590_._271_._peg_._1485.
- ATP + NH3 + Deamido-NAD -> NAD + PPi + AMP + 2 H+ in the cytosol. deamido-NAD+:ammonia ligase (AMP-forming) (EC 6.3.1.5, 6.3.5.1), encoded by 1590_._271_._peg_._574.
- ATP + N-Ribosylnicotinamide <-> ADP + H+ + Nicotinamide ribonucleotide in the cytosol. ATP:N-ribosylnicotinamide 5'-phosphotransferase (EC 2.7.1.22), encoded by 1590_._271_._peg_._1912 or 1590_._271_._peg_._860.
- ATP + Nicotinamide ribonucleotide <-> NAD + PPi in the cytosol. ATP:nicotinamide-nucleotide adenylyltransferase (EC 2.7.7.1, 2.7.7.18), encoded by 1590_._271_._peg_._1485.
- ATP + NAD <-> NADP + ADP + H+ in the cytosol. ATP:NAD+ 2'-phosphotransferase (EC 2.7.1.23), encoded by 1590_._271_._peg_._2075.

Genes: 1590_._271_._peg_._1126, 1590_._271_._peg_._2393, 1590_._271_._peg_._1485, 1590_._271_._peg_._2520, 1590_._271_._peg_._573, 1590_._271_._peg_._1912, 1590_._271_._peg_._860, 1590_._271_._peg_._2075, 1590_._271_._peg_._574